blankName (saracardoso/Metabolic_Models): Vitamin D metabolism
Organism: Homo sapiens
28 reactions and 10 genes.

reaction | equation | compartment | EC | gene rule | PMID
MAR02117 | H+ + NADPH + O2 + vitamin D3 => calcidiol + H2O + NADP+ | mitochondria | 1.14.13.- | CYP2E1 or CYP27A1 | 7937829 Closed in the default model.
MAR02138 | calcidiol + H+ + NADPH + O2 => (24R)-24,25-dihydroxycalciol + H2O + NADP+ | mitochondria | 1.14.13.126 | CYP24A1 | 12466393, 12485911
MAR02140 | (24R)-24,25-dihydroxycalciol + H+ + NADH + O2 => calcitetrol + H2O + NAD+ | mitochondria | 1.14.13.126 | CYP24A1 | - Closed in the default model.
MAR02143 | calcitetrol + H+ + NADPH + O2 => 24-oxo-1alpha,25-dihydroxyvitamin D3 + 2 H2O + NADP+ | mitochondria | 1.14.13.- | COQ6 or CYP2E1 or CYP4V2 | -
MAR02145 | 24-oxo-1alpha,25-dihydroxyvitamin D3 + H+ + NADPH + O2 => 24-oxo-1alpha,23,25-trihydroxyvitamin D3 + H2O + NADP+ | mitochondria | 1.14.13.- | COQ6 or CYP2E1 or CYP4V2 | 11012668
MAR08006 | (24R)-24,25-dihydroxycalciol + H+ + NADPH + O2 => calcitetrol + H2O + NADP+ | mitochondria | - | - | - Closed in the default model.
RE1309M | (24R)-24,25-dihydroxycalciol + H+ + NADH + O2 => 23S,25,26-trihydroxyvitamin D3 + H2O + NAD+ | mitochondria | 3.4.24.16 | CYP24A1 | 11012668
MAR02134 | 23S,25,26-trihydroxyvitamin D3 + O2 => 25-hydroxyvitamin D3-26,23-lactol + H2O2 | mitochondria | 1.14.13.- | COQ6 or CYP2E1 or CYP4V2 | 11012668
MAR02136 | 25-hydroxyvitamin D3-26,23-lactol + O2 => 25-hydroxyvitamin D3-26,23-lactone + H2O2 | mitochondria | 1.14.13.- | COQ6 or CYP2E1 or CYP4V2 | 11012668
MAR08008 | calcidiol + H+ + NADPH + O2 => calcitriol + H2O + NADP+ | mitochondria | - | LRP2 and CUBN and CYP27B1 and GC | - Closed in the default model.
MAR02130 | 23s,25-dihydroxyvitamin D3 + H2O + NADP+ => calcidiol + H+ + NADPH + O2 | mitochondria | 1.14.13.- | COQ6 or CYP2E1 or CYP4V2 | 11012668 Closed in the default model.
MAR02132 | 23s,25-dihydroxyvitamin D3 + H+ + NADH + O2 => 23S,25,26-trihydroxyvitamin D3 + H2O + NAD+ | mitochondria | 1.14.13.- | COQ6 or CYP2E1 or CYP4V2 | 11012668 Closed in the default model.
MAR07996 | H+ + NADPH + O2 + vitamin D2 => 25-hydroxyvitamin D2 + H2O + NADP+ | mitochondria | 1.14.13.15 | CYP27A1 | -
MAR07999 | 25-hydroxyvitamin D2 + H+ + NADPH + O2 => 24R,25-dihyoxyvitamin D2 + H2O + NADP+ | mitochondria | 1.14.13.126 | CYP24A1 | -
MAR08004 | 25-hydroxyvitamin D2 + H+ + NADPH + O2 => 1-alpha,25-dihydroxyvitamin D2 + H2O + NADP+ | mitochondria | - | LRP2 and CUBN and CYP27B1 and GC | - Closed in the default model.
MAR08011 | previtamin D3 => provitamin D3 | cytosol | - | - | - Closed in the default model.
MAR02114 | provitamin D3 => vitamin D3 | cytosol | - | - | -
MAR02115 | H+ + NADPH + O2 + vitamin D3 => calcidiol + H2O + NADP+ | cytosol | 1.14.13.159 | CYP2R1 | 15465040, 7937829 Closed in the default model.
MAR02118 | calcidiol + H+ + NADPH + O2 => calcitriol + H2O + NADP+ | cytosol | 1.14.13.13 | LRP2 and CUBN and CYP27B1 and GC | 11856765, 12855575 Closed in the default model.
MAR02129 | calcidiol + H+ + NADPH + O2 => 23s,25-dihydroxyvitamin D3 + H2O + NADP+ | cytosol | 1.14.13.- | COQ6 or CYP2E1 or CYP4V2 | 11012668
MAR02131 | 23s,25-dihydroxyvitamin D3 + H+ + NADH + O2 => 23S,25,26-trihydroxyvitamin D3 + H2O + NAD+ | cytosol | 1.14.13.- | COQ6 or CYP2E1 or CYP4V2 | 11012668
MAR02133 | 23S,25,26-trihydroxyvitamin D3 + O2 => 25-hydroxyvitamin D3-26,23-lactol + H2O2 | cytosol | 1.14.13.- | COQ6 or CYP2E1 or CYP4V2 | 11012668
MAR02135 | 25-hydroxyvitamin D3-26,23-lactol + O2 => 25-hydroxyvitamin D3-26,23-lactone + H2O2 | cytosol | 1.14.13.- | COQ6 or CYP2E1 or CYP4V2 | 11012668
MAR02137 | calcidiol + H+ + NADPH + O2 => (24R)-24,25-dihydroxycalciol + H2O + NADP+ | cytosol | 1.14.13.126 | CYP24A1 | 12466393, 12485911
MAR02139 | (24R)-24,25-dihydroxycalciol + H+ + NADH + O2 => calcitetrol + H2O + NAD+ | cytosol | 1.14.13.126 | CYP24A1 | -
MAR02142 | calcitetrol + H+ + NADPH + O2 => 24-oxo-1alpha,25-dihydroxyvitamin D3 + 2 H2O + NADP+ | cytosol | 1.14.13.- | COQ6 or CYP2E1 or CYP4V2 | -
MAR02144 | 24-oxo-1alpha,25-dihydroxyvitamin D3 + H+ + NADPH + O2 => 24-oxo-1alpha,23,25-trihydroxyvitamin D3 + H2O + NADP+ | cytosol | 1.14.13.- | COQ6 or CYP2E1 or CYP4V2 | 11012668
MAR08014 | previtamin D3 => vitamin D3 | cytosol | - | - | - Closed in the default model.

Genes: CYP2R1, CYP2E1, CYP27A1, LRP2, CUBN, CYP27B1, GC, COQ6, CYP4V2, CYP24A1